SRR22360815_bin.4 (ParkinsonLab/Chicken_microbiome): oleate biosynthesis IV (anaerobic)
Organism: an organism or community that the file does not name
32 reactions and 3 genes.

reaction | equation | compartment | EC | gene rule | PMID
rxn05322_c0: Butyryl-[acyl-carrier protein]:malonyl-CoA C-acyltransferase(decarboxylating, oxoacyl- and enoyl-reducing) | H+ + NADH + But-2-enoyl-[acyl-carrier protein] → NAD + Butyryl-ACP | cytosol | 1.3.1.9 | k141_41766_2245_2994 | -
rxn05346_c0: butyryl-[acyl-carrier protein]:malonyl-[acyl-carrier-protein] C-acyltransferase (decarboxylating) | H+ + Butyryl-ACP + Malonyl-acyl-carrierprotein- → CO2 + ACP + 3-Oxohexanoyl-[acp] | cytosol | 2.3.1.179, 2.3.1.41 | k141_109239_5695_6600 or k141_49352_230_1459 | -
rxn05323_c0: Tetradecanoyl-[acyl-carrier protein]:malonyl-CoA C-acyltransferase(decarboxylating, oxoacyl- and enoyl-reducing) | H+ + NADH + (2E)-Tetradecenoyl-[acp] → NAD + Myristoyl-ACP | cytosol | 1.3.1.9 | k141_41766_2245_2994 | -
rxn05344_c0: Tetradecanoyl-[acyl-carrier protein]:malonyl-[acyl-carrier-protein] C-acyltransferase (decarboxylating) | H+ + Myristoyl-ACP + Malonyl-acyl-carrierprotein- → CO2 + ACP + 3-oxohexadecanoyl-acp | cytosol | 2.3.1.179, 2.3.1.41 | k141_109239_5695_6600 or k141_49352_230_1459 | -
rxn05324_c0: Dodecanoyl-[acyl-carrier protein]:malonyl-CoA C-acyltransferase(decarboxylating, oxoacyl- and enoyl-reducing) | H+ + NADH + (2E)-Dodecenoyl-[acp] → NAD + Dodecanoyl-ACP | cytosol | 1.3.1.9 | k141_41766_2245_2994 | -
rxn05345_c0: dodecanoyl-[acyl-carrier-protein]:malonyl-[acyl-carrier-protein] C-acyltransferase (decarboxylating) | H+ + Dodecanoyl-ACP + Malonyl-acyl-carrierprotein- → CO2 + ACP + 3-oxotetradecanoyl-acp | cytosol | 2.3.1.179, 2.3.1.41 | k141_109239_5695_6600 or k141_49352_230_1459 | -
rxn05325_c0: Octanoyl-[acyl-carrier protein]:malonyl-CoA C-acyltransferase(decarboxylating, oxoacyl- and enoyl-reducing) | H+ + NADH + (2E)-Octenoyl-[acp] → NAD + Octanoyl-ACP | cytosol | 1.3.1.9 | k141_41766_2245_2994 | -
rxn05343_c0: Octanoyl-[acyl-carrier protein]:malonyl-[acyl-carrier-protein] C-acyltransferase (decarboxylating) | H+ + Octanoyl-ACP + Malonyl-acyl-carrierprotein- → CO2 + 3-oxodecanoyl-acp + ACP | cytosol | 2.3.1.179, 2.3.1.41 | k141_109239_5695_6600 or k141_49352_230_1459 | -
rxn05326_c0: Hexanoyl-[acyl-carrier protein]:malonyl-CoA C-acyltransferase(decarboxylating, oxoacyl- and enoyl-reducing) | H+ + NADH + (2E)-Hexenoyl-[acp] → NAD + Hexanoyl-ACP | cytosol | 1.3.1.9 | k141_41766_2245_2994 | -
rxn05350_c0: hexanoyl-[acyl-carrier protein]:malonyl-[acyl-carrier-protein] C-acyltransferase (decarboxylating) | H+ + Hexanoyl-ACP + Malonyl-acyl-carrierprotein- → CO2 + ACP + 3-oxooctanoyl-acp | cytosol | 2.3.1.179, 2.3.1.41 | k141_109239_5695_6600 or k141_49352_230_1459 | -
rxn05327_c0: Decanoyl-[acyl-carrier protein]:malonyl-CoA C-acyltransferase(decarboxylating, oxoacyl- and enoyl-reducing) | H+ + NADH + (2E)-Decenoyl-[acp] → NAD + Decanoyl-ACP | cytosol | 1.3.1.9 | k141_41766_2245_2994 | -
rxn05348_c0: Decanoyl-[acyl-carrier protein]:malonyl-[acyl-carrier-protein] C-acyltransferase (decarboxylating) | H+ + Decanoyl-ACP + Malonyl-acyl-carrierprotein- → CO2 + ACP + 3-oxododecanoyl-acp | cytosol | 2.3.1.179, 2.3.1.41 | k141_109239_5695_6600 or k141_49352_230_1459 | -
rxn05328_c0: Hexadecanoyl-[acyl-carrier protein]:malonyl-CoA C-acyltransferase(decarboxylating, oxoacyl- and enoyl-reducing) | H+ + NADH + (2E)-Hexadecenoyl-[acp] → NAD + hexadecanoyl-acp | cytosol | 1.3.1.9 | k141_41766_2245_2994 | -
rxn05994_c0: acyl-[acyl-carrier-protein]:NAD+ oxidoreductase | H+ + NADH + trans-2,3-Dehydroacyl-[acyl-carrier protein] → NAD + Acyl-[acyl-carrier protein] | cytosol | 1.3.1.9 | k141_41766_2245_2994 | -
rxn07579_c0: rxn07579 | H+ + NADH + (2E)-Octadecenoyl-[acp] → NAD + Stearoyl-[acyl-carrier protein] | cytosol | 1.3.1.9 | k141_41766_2245_2994 | -
rxn07997_c0: 3-oxoacyl-[acyl-carrier-protein] synthase (n-C12:1) | H+ + Malonyl-acyl-carrierprotein- + cis-dec-3-enoyl-[acyl-carrier protein] → CO2 + ACP + 3-oxo-cis-dodec-5-enoyl-[acyl-carrier protein] | cytosol | 2.3.1.179, 2.3.1.41 | k141_49352_230_1459 | -
rxn08386_c0: enoyl-[acyl-carrier-protein] reductase (NADH) (n-C12:1) | H+ + NADH + trans-3-cis-5-dodecenoyl-[acyl-carrier protein] ⇌ NAD + cis-dodec-5-enoyl-[acyl-carrier protein] | cytosol | 1.3.1.9 | k141_41766_2245_2994 | -
rxn07998_c0: 3-oxoacyl-[acyl-carrier-protein] synthase (n-C14:1) | H+ + Malonyl-acyl-carrierprotein- + cis-dodec-5-enoyl-[acyl-carrier protein] → CO2 + ACP + 3-oxo-cis-myristol-7-eoyl-[acyl-carrier protein] | cytosol | 2.3.1.179, 2.3.1.41 | k141_49352_230_1459 | -
rxn08390_c0: enoyl-[acyl-carrier-protein] reductase (NADH) (n-C14:1) | H+ + NADH + trans-3-cis-7-myristoleoyl-[acyl-carrier protein] ⇌ NAD + Tetradecenoyl-ACP | cytosol | 1.3.1.9 | k141_41766_2245_2994 | -
rxn08000_c0: 3-oxoacyl-[acyl-carrier-protein] synthase (n-C16:1) | H+ + Malonyl-acyl-carrierprotein- + Tetradecenoyl-ACP → CO2 + ACP + 3-oxo-cis-palm-9-eoyl-[acyl-carrier protein] | cytosol | 2.3.1.179, 2.3.1.41 | k141_49352_230_1459 | -
rxn08392_c0: trans hexadecenoyl-[acp] reductase | H+ + NADH + (2E)-Hexadecenoyl-[acp] → NAD + Palmitoyl-ACP | cytosol | 1.3.1.9 | k141_41766_2245_2994 | -
rxn08001_c0: 3-oxoacyl-[acyl-carrier-protein] synthase (n-C18:0) | H+ + Malonyl-acyl-carrierprotein- + Palmitoyl-ACP → CO2 + ACP + 3-Oxooctadecanoyl-[acyl-carrier protein] | cytosol | 2.3.1.179, 2.3.1.41 | k141_49352_230_1459 | -
rxn08394_c0: enoyl-[acyl-carrier-protein] reductase (NADH) (n-C16:1) | H+ + NADH + trans-3-cis-9-palmitoleoyl-[acyl-carrier protein] ⇌ NAD + Hexadecenoyl-ACP | cytosol | 1.3.1.9 | k141_41766_2245_2994 | -
rxn08002_c0: 3-oxoacyl-[acyl-carrier-protein] synthase (n-C18:1) | H+ + Malonyl-acyl-carrierprotein- + Hexadecenoyl-ACP → CO2 + ACP + 3-oxo-cis-vacc-11-enoyl-[acyl-carrier protein] | cytosol | 2.3.1.179, 2.3.1.41 | k141_49352_230_1459 | -
rxn08398_c0: enoyl-[acyl-carrier-protein] reductase (NADH) (n-C18:1) | H+ + NADH + trans-3-cis-11-vacceoyl-[acyl-carrier protein] ⇌ NAD + Octadecenoyl-ACP | cytosol | 1.3.1.9 | k141_41766_2245_2994 | -
rxn13667_c0: b-ketoacyl synthetase (Iso-C14:0) | 12 H+ + 8 NADPH + 4 Malonyl-acyl-carrierprotein- + Iso-C6:0 ACP → 4 H2O + 4 CO2 + 8 NADP + 4 ACP + Iso-C14:0 ACP | cytosol | 2.3.1.179, 2.3.1.41 | k141_49352_230_1459 | -
rxn13668_c0: b-ketoacyl synthetase (Iso-C15:0) | 12 H+ + 8 NADPH + 4 Malonyl-acyl-carrierprotein- + Iso-C7:0 ACP → 4 H2O + 4 CO2 + 8 NADP + 4 ACP + iso-C15:0 ACP | cytosol | 2.3.1.179, 2.3.1.41 | k141_49352_230_1459 | -
rxn13669_c0: b-ketoacyl synthetase (C15:0) | 15 H+ + 10 NADPH + 5 Malonyl-acyl-carrierprotein- + Fatty Acid (n-C5:0 ACP) → 5 H2O + 5 CO2 + 10 NADP + 5 ACP + pentadecanoyl-ACP (n-C15:0ACP) | cytosol | 2.3.1.179, 2.3.1.41 | k141_49352_230_1459 | -
rxn13671_c0: b-ketoacyl synthetase (Iso-C16:0) | 15 H+ + 10 NADPH + 5 Malonyl-acyl-carrierprotein- + Iso-C6:0 ACP → 5 H2O + 5 CO2 + 10 NADP + 5 ACP + Iso-C16:0 ACP | cytosol | 2.3.1.179, 2.3.1.41 | k141_49352_230_1459 | -
rxn13673_c0: b-ketoacyl synthetase (C17:0) | 18 H+ + 12 NADPH + 6 Malonyl-acyl-carrierprotein- + Fatty Acid (n-C5:0 ACP) → 6 H2O + 6 CO2 + 12 NADP + 6 ACP + heptadecanoyl-ACP (n-C17:0ACP) | cytosol | 2.3.1.179, 2.3.1.41 | k141_49352_230_1459 | -
rxn27984_c0: MALONYL-ACPDECARBOX-RXN | H+ + Malonyl-acyl-carrierprotein- → CO2 + Acetyl-ACP | cytosol | 2.3.1.179, 2.3.1.41 | k141_49352_230_1459 | -
rxn05347_c0: Acyl-[acyl-carrier-protein]:malonyl-[acyl-carrier-protein] C-acyltransferase (decarboxylating) | H+ + Malonyl-acyl-carrierprotein- + Acetyl-ACP → CO2 + ACP + Acetoacetyl-ACP | cytosol | 2.3.1.179, 2.3.1.41 | k141_109239_5695_6600 or k141_49352_230_1459 | -

Genes: k141_41766_2245_2994, k141_109239_5695_6600, k141_49352_230_1459